One subsystem of AGORA2 Staphylococcus aureus M0978, a genome-scale metabolic model of Staphylococcus aureus M0978, version 2.01: 24 reactions and 25 genes.

reaction | equation | compartment | EC | gene rule | PMID
5-deoxyadenosine nuclosidase | 5-Deoxyadenosine + H2O -> 5-deoxyribose + Adenine | cytosol | - | - | -
acetylornithine transaminase | N(2)-acetyl-L-ornithine + 2-Oxoglutarate <-> 2-acetamido-5-oxopentanoate + L-glutamate | cytosol | 2.6.1.11 | 1169257.3.2429_7.peg | -
ornithine transacetylase | N(2)-acetyl-L-ornithine + L-glutamate <-> N-acetyl-L-glutamate(2-) + Ornithine | cytosol | 2.3.1.35 | 1169257.3.1627_17.peg | -
acetylglutamate kinase | N-acetyl-L-glutamate(2-) + ATP -> N-acetyl-L-gamma-glutamyl phosphate(3-) + ADP | cytosol | 2.7.2.8 | 1169257.3.2428_19_1.peg | -
ornithine transaminase | 2-Oxoglutarate + Ornithine -> L-Glutamate 5-semialdehyde + L-glutamate | cytosol | 2.6.1.13 | WUO_RS16300 | -
Adenosylmethionine Decarboxylase | S-Adenosyl-L-methionine + H+ -> S-Adenosylmethioninamine + CO2 | cytosol | 4.1.1.50 | - | -
allophanate hydrolase | Allophanate + H2O + 3 H+ -> 2 CO2 + 2 Ammonium | cytosol | 3.5.1.54 | (WUO_RS10190 or WUO_RS05305) and (WUO_RS10185 or WUO_RS05310) | -
amidase | 4-Guanidinobutanamide + H2O -> 4-Guanidinobutanoate + Ammonium | cytosol | 3.5.1.4 | WUO_RS12310 | -
amidase | H2O + 2-Phenylacetamide -> Ammonium + phenylacetate | cytosol | 3.5.1.4 | WUO_RS12310 | -
amidase | Acetamide + H2O -> Acetate + Ammonium | cytosol | 3.5.1.4 | WUO_RS12310 | -
amidase | Acrylamide + H2O -> acrylate + Ammonium | cytosol | 3.5.1.4 | WUO_RS12310 | -
Arginine deiminase | L-arginine + H2O -> L-citrulline + Ammonium | cytosol | 3.5.3.6 | WUO_RS15285 | -
arginine decarboxylase | L-arginine + H+ -> agmatinium(2+) + CO2 | cytosol | 4.1.1.19 | WUO_RS04080 | -
agmatinase | agmatinium(2+) + H2O -> Putrescine + Urea | cytosol | 3.5.3.11 | - | -
urease | H2O + 2 H+ + Urea -> CO2 + 2 Ammonium | cytosol | 3.5.1.5 | (WUO_RS13590 and WUO_RS13585 and WUO_RS13580) or (WUO_RS13610 and WUO_RS13595 and WUO_RS13605 and WUO_RS13600) | -
Carbamate kinase | ATP + CO2 + Ammonium <-> ADP + Carbamoyl phosphate + 2 H+ | cytosol | 2.7.2.2 | WUO_RS15270 or WUO_RS07695 | -
L-Erythro-4-Hydroxyglutamate:2-Oxoglutarate Aminotransferase | 2-Oxoglutarate + erythro-4-hydroxy-L-glutamate(1-) -> 4-hydroxy-2-oxoglutarate(2-) + L-glutamate | cytosol | 2.6.1.1 | WUO_RS11950 | -
methylthioadenosine nucleosidase | 5-Methylthioadenosine + H2O -> 5-Methylthio-D-ribose + Adenine | cytosol | 3.2.2.16 | WUO_RS10135 and WUO_RS10135 | -
Nitric Oxide Synthase (Intermediate Forming) | L-arginine + H+ + NADPH + O2 -> H2O + NADP+ + N-(omega)-Hydroxyarginine | cytosol | 1.14.13.39 | WUO_RS11845 | -
N-(omega)-Hydroxyarginine,NADPH:oxygen oxidoreductase (nitric-oxide-forming) | NADPH + 2 N-(omega)-Hydroxyarginine + 2 O2 -> 2 L-citrulline + 2 H2O + H+ + NADP+ + 2 Nitric oxide | cytosol | 1.14.13.165 | WUO_RS11845 | -
L-ProlineNADP+ 5-oxidoreductase | NADP+ + L-proline <-> 1-Pyrroline-5-carboxylate + 2 H+ + NADPH | cytosol | 1.5.1.2 | WUO_RS09660 | -
L-ProlineNAD+ 5-Oxidoreductase | NAD+ + L-proline -> 1-Pyrroline-5-carboxylate + 2 H+ + NADH | cytosol | 1.5.1.2, 1.5.99.8 | WUO_RS09660 | -
Proline Dehydrogenase | FAD + L-proline -> 1-Pyrroline-5-carboxylate + FADH2 + H+ | cytosol | 1.5.-.-, 1.5.99.8 | WUO_RS10935 | -
Proline dehydrogenase (trans-4-Hydroxy-L-proline) | trans-4-hydroxy-L-proline + FAD <-> L-1-Pyrroline-3-hydroxy-5-carboxylate + FADH2 + H+ | cytosol | 1.5.99.8 | WUO_RS10935 | -

Genes: 1169257.3.2428_19_1.peg, 1169257.3.2429_7.peg, WUO_RS10190, WUO_RS05305, WUO_RS10185, WUO_RS05310, WUO_RS12310, WUO_RS15285, WUO_RS04080, WUO_RS15270, WUO_RS07695, WUO_RS11950, WUO_RS10135, WUO_RS11845, WUO_RS16300, 1169257.3.1627_17.peg, WUO_RS09660, WUO_RS10935, WUO_RS13590, WUO_RS13585, WUO_RS13580, WUO_RS13610, WUO_RS13595, WUO_RS13605, WUO_RS13600

Subsystem: Arginine and proline metabolism